platensimycin biosynthesis in an organism or community that the file does not name
Subsystem of filtered-Reactions.tbl (DriesClose/Validation-PaRMMoSaHN), a genome-scale metabolic model of an organism or community that the file does not name. It holds 21 reactions and 4 genes.

1. ATP:L-aspartate 4-phosphotransferase (rxn00337_c0), EC 2.7.2.4
   ATP + L-Aspartate <-> ADP + 4-Phospho-L-aspartate  (cytosol)
   Genes: MAHDIM_04450
   KEGG R00480; MetaNetX MNXR96085

2. L-Aspartate-4-semialdehyde:NADP+ oxidoreductase (phosphorylating) (rxn01643_c0), EC 1.2.1.11
   Phosphate + NADP + L-Aspartate4-semialdehyde <-> H+ + NADPH + 4-Phospho-L-aspartate  (cytosol)
   Genes: MAHDIM_09135
   KEGG R02291; MetaNetX MNXR96039

3. Succinyl-CoA:acetyl-CoA C-acyltransferase (rxn00598_c0), EC 2.3.1.9, 2.3.1.16
   CoA + 3-Oxoadipyl-CoA -> Acetyl-CoA + Succinyl-CoA  (cytosol)
   Genes: MAHDIM_08525 or MAHDIM_10125
   KEGG R00829; MetaNetX MNXR94967

4. acetyl-CoA:propanoyl-CoA 2-C-acetyltransferase (rxn00676_c0), EC 2.3.1.9, 2.3.1.16
   Acetyl-CoA + Propionyl-CoA <-> CoA + 2-Methylacetoacetyl-CoA  (cytosol)
   Genes: MAHDIM_08525 or MAHDIM_10125
   KEGG R00927; MetaNetX MNXR95195

5. butanoyl-CoA:acetyl-CoA C-butanoyltransferase (rxn00874_c0), EC 2.3.1.9, 2.3.1.16
   Acetyl-CoA + Butyryl-CoA <-> CoA + 3-Oxohexanoyl-CoA  (cytosol)
   Genes: MAHDIM_08525 or MAHDIM_10125
   KEGG R01177; MetaNetX MNXR95196

6. Octanoyl-CoA:acetyl-CoA C-acyltransferase (rxn02680_c0), EC 2.3.1.9, 2.3.1.16
   Acetyl-CoA + Octanoyl-CoA <-> CoA + 3-Oxodecanoyl-CoA  (cytosol)
   Genes: MAHDIM_08525 or MAHDIM_10125
   KEGG R03778; MetaNetX MNXR95198

7. myristoyl-CoA:acetylCoA C-myristoyltransferase (rxn02804_c0), EC 2.3.1.9, 2.3.1.16
   Acetyl-CoA + Myristoyl-CoA <-> CoA + 3-Oxopalmitoyl-CoA  (cytosol)
   Genes: MAHDIM_08525 or MAHDIM_10125
   KEGG R03991; MetaNetX MNXR95203

8. Decanoyl-CoA:acetyl-CoA C-acyltransferase (rxn03243_c0), EC 2.3.1.9, 2.3.1.16
   Acetyl-CoA + Decanoyl-CoA <-> CoA + 3-Oxododecanoyl-CoA  (cytosol)
   Genes: MAHDIM_08525 or MAHDIM_10125
   KEGG R04742; MetaNetX MNXR95200

9. Hexanoyl-CoA:acetyl-CoA C-acyltransferase (rxn03248_c0), EC 2.3.1.9, 2.3.1.16
   Acetyl-CoA + Hexanoyl-CoA <-> CoA + 3-Oxooctanoyl-CoA  (cytosol)
   Genes: MAHDIM_08525 or MAHDIM_10125
   KEGG R04747; MetaNetX MNXR109092

10. rxn03796 (rxn03796_c0), EC 2.3.1.9, 2.3.1.16
   CoA + Benzoyl acetyl-CoA <-> H+ + Acetyl-CoA + Benzoyl-CoA  (cytosol)
   Genes: MAHDIM_08525 or MAHDIM_10125
   KEGG R05506; MetaNetX MNXR109642

11. Acyl-CoA:acetyl-CoA C-acyltransferase (rxn05831_c0), EC 2.3.1.9, 2.3.1.16
   Acetyl-CoA + Acyl-CoA <-> CoA + 3-Oxoacyl-CoA  (cytosol)
   Genes: MAHDIM_08525 or MAHDIM_10125
   KEGG R00391; MetaNetX MNXR100928

12. Lauroyl-CoA:acetyl-CoA C-acyltransferase (rxn06510_c0), EC 2.3.1.9, 2.3.1.16
   Acetyl-CoA + Lauroyl-CoA <-> CoA + 3-Oxotetradecanoyl-CoA  (cytosol)
   Genes: MAHDIM_08525 or MAHDIM_10125
   KEGG R03858; MetaNetX MNXR95201

13. rxn07681 (rxn07681_c0), EC 2.3.1.9, 2.3.1.16
   Acetyl-CoA + OPC6-CoA <-> CoA + 3-Oxo-OPC8-CoA  (cytosol)
   Genes: MAHDIM_08525 or MAHDIM_10125
   KEGG R07891; MetaNetX MNXR111474

14. rxn07685 (rxn07685_c0), EC 2.3.1.9, 2.3.1.16
   Acetyl-CoA + OPC4-CoA <-> CoA + 3-Oxo-OPC6-CoA  (cytosol)
   Genes: MAHDIM_08525 or MAHDIM_10125
   KEGG R07895; MetaNetX MNXR111478

15. rxn07689 (rxn07689_c0), EC 2.3.1.9, 2.3.1.16
   Acetyl-CoA + (+)-7-Isojasmonic acid CoA <-> CoA + 3-Oxo-OPC4-CoA  (cytosol)
   Genes: MAHDIM_08525 or MAHDIM_10125
   KEGG R07899; MetaNetX MNXR111482

16. rxn07727 (rxn07727_c0), EC 2.3.1.9, 2.3.1.16
   Acetyl-CoA + (4Z,7Z,10Z,13Z,16Z,19Z)-Docosahexaenoyl-CoA <-> CoA + (6Z,9Z,12Z,15Z,18Z,21Z)-3-Oxotetracosahexa-6,9,12,15,18,21-enoyl-CoA  (cytosol)
   Genes: MAHDIM_08525 or MAHDIM_10125
   KEGG R07937; MetaNetX MNXR111520

17. rxn07743 (rxn07743_c0), EC 2.3.1.9, 2.3.1.16
   Acetyl-CoA + (4Z,7Z,10Z,13Z,16Z)-Docosapentaenoyl-CoA <-> CoA + (6Z,9Z,12Z,15Z,18Z)-3-Oxotetracosapenta-6,9,12,15,18-enoyl-CoA  (cytosol)
   Genes: MAHDIM_08525 or MAHDIM_10125
   KEGG R07953; MetaNetX MNXR111536

18. 7-methyl-3-oxo-6-octenoyl-CoA:acetyl-CoA C-acyltransferase (rxn07880_c0), EC 2.3.1.9, 2.3.1.16
   CoA + 7-Methyl-3-oxo-6-octenoyl-CoA <-> Acetyl-CoA + 5-Methylhex-4-enoyl-CoA  (cytosol)
   Genes: MAHDIM_08525 or MAHDIM_10125
   KEGG R08091; MetaNetX MNXR111670

19. 3-methylcrotonyl-CoA:acetyl-CoA C-acyltransferase (rxn07884_c0), EC 2.3.1.9, 2.3.1.16
   CoA + 5-Methyl-3-oxo-4-hexenoyl-CoA <-> H+ + Acetyl-CoA + Dimethylacryloyl-CoA  (cytosol)
   Genes: MAHDIM_08525 or MAHDIM_10125
   KEGG R08095; MetaNetX MNXR111674

20. acetyl-CoA C-acyltransferase, putative / 3-ketoacyl-CoA thiolase, putative (rxn03288_c0), EC 2.3.1.9, 2.3.1.16
   CoA + 3alpha,7alpha-Dihydroxy-5beta-24-oxocholestanoyl-CoA -> Propionyl-CoA + Chenodeoxyglycocholoyl-CoA  (cytosol)
   Genes: MAHDIM_08525 or MAHDIM_10125

21. 3-ketoacyl-CoA thiolase (rxn08767_c0), EC 2.3.1.9, 2.3.1.16
   CoA + 3-Oxostearoyl-CoA -> H+ + Acetyl-CoA + Palmitoyl-CoA  (cytosol)
   Genes: MAHDIM_08525 or MAHDIM_10125